Pathway: Valine, leucine and isoleucine degradation - Staphylococcus schleiferi 1360-13
KEGG pathway ssch00280
Organism: Staphylococcus schleiferi 1360-13 (Prokaryotes > Bacteria > Bacilli > Staphylococcus)
Projected from a reference pathway through KEGG orthologs, so not all of it need apply to this organism.
Class: Metabolism > Amino acid metabolism

Reactions
  L-Leucine <=> 4-Methyl-2-oxopentanoate. L-Leucine + 2-Oxoglutarate <=> 4-Methyl-2-oxopentanoate + L-Glutamate (R01090, EC 2.6.1.42). Catalysed by branched-chain amino acid aminotransferase: LH95_10455.
  4-Methyl-2-oxopentanoate + Thiamin diphosphate => 3-Methyl-1-hydroxybutyl-ThPP. 4-Methyl-2-oxopentanoate + Thiamin diphosphate <=> 3-Methyl-1-hydroxybutyl-ThPP + CO2 (R07601, EC 1.2.4.4). Catalysed by 2-oxoisovalerate dehydrogenase E1 component subunit alpha: LH95_06205; 2-oxoisovalerate dehydrogenase E1 component subunit beta: LH95_06210.
  3-Methyl-1-hydroxybutyl-ThPP + Enzyme N6-(lipoyl)lysine <=> [Dihydrolipoyllysine-residue (2-methylpropanoyl)transferase] S-(3-methylbutanoyl)dihydrolipoyllysine + Thiamin diphosphate (R07602, EC 1.2.4.4). Catalysed by 2-oxoisovalerate dehydrogenase E1 component subunit alpha: LH95_06205; 2-oxoisovalerate dehydrogenase E1 component subunit beta: LH95_06210.
  [Dihydrolipoyllysine-residue (2-methylpropanoyl)transferase] S-(3-methylbutanoyl)dihydrolipoyllysine => 3-Methylbutanoyl-CoA + Enzyme N6-(dihydrolipoyl)lysine. 3-Methylbutanoyl-CoA + Enzyme N6-(dihydrolipoyl)lysine <=> CoA + [Dihydrolipoyllysine-residue (2-methylpropanoyl)transferase] S-(3-methylbutanoyl)dihydrolipoyllysine (R04097, EC 2.3.1.168). Catalysed by 2-oxoisovalerate dehydrogenase E2 component (dihydrolipoyl transacylase): LH95_06215.
  Enzyme N6-(dihydrolipoyl)lysine => Enzyme N6-(lipoyl)lysine. Enzyme N6-(dihydrolipoyl)lysine + NAD+ <=> Enzyme N6-(lipoyl)lysine + NADH + H+ (R07618, EC 1.8.1.4). Catalysed by dihydrolipoyl dehydrogenase: LH95_08225, LH95_06200.
  L-Leucine <=> 4-Methyl-2-oxopentanoate. L-Leucine + H2O + NAD+ <=> 4-Methyl-2-oxopentanoate + Ammonia + NADH + H+ (R01088, EC 1.4.1.9). Catalysed by leucine dehydrogenase: LH95_02080.
  3-Methyl-2-oxobutanoic acid + Thiamin diphosphate => 2-Methyl-1-hydroxypropyl-ThPP. 3-Methyl-2-oxobutanoic acid + Thiamin diphosphate <=> 2-Methyl-1-hydroxypropyl-ThPP + CO2 (R07599, EC 1.2.4.4). Catalysed by 2-oxoisovalerate dehydrogenase E1 component subunit alpha: LH95_06205; 2-oxoisovalerate dehydrogenase E1 component subunit beta: LH95_06210.
  2-Methyl-1-hydroxypropyl-ThPP + Enzyme N6-(lipoyl)lysine <=> [Dihydrolipoyllysine-residue (2-methylpropanoyl)transferase] S-(2-methylpropanoyl)dihydrolipoyllysine + Thiamin diphosphate (R07600, EC 1.2.4.4). Catalysed by 2-oxoisovalerate dehydrogenase E1 component subunit alpha: LH95_06205; 2-oxoisovalerate dehydrogenase E1 component subunit beta: LH95_06210.
  (S)-3-Methyl-2-oxopentanoic acid + Thiamin diphosphate => 2-Methyl-1-hydroxybutyl-ThPP. (S)-3-Methyl-2-oxopentanoic acid + Thiamin diphosphate <=> 2-Methyl-1-hydroxybutyl-ThPP + CO2 (R07603, EC 1.2.4.4). Catalysed by 2-oxoisovalerate dehydrogenase E1 component subunit alpha: LH95_06205; 2-oxoisovalerate dehydrogenase E1 component subunit beta: LH95_06210.
  Enzyme N6-(lipoyl)lysine + 2-Methyl-1-hydroxybutyl-ThPP => [Dihydrolipoyllysine-residue (2-methylpropanoyl)transferase] S-(2-methylbutanoyl)dihydrolipoyllysine + Thiamin diphosphate. 2-Methyl-1-hydroxybutyl-ThPP + Enzyme N6-(lipoyl)lysine <=> [Dihydrolipoyllysine-residue (2-methylpropanoyl)transferase] S-(2-methylbutanoyl)dihydrolipoyllysine + Thiamin diphosphate (R07604, EC 1.2.4.4). Catalysed by 2-oxoisovalerate dehydrogenase E1 component subunit alpha: LH95_06205; 2-oxoisovalerate dehydrogenase E1 component subunit beta: LH95_06210.
  [Dihydrolipoyllysine-residue (2-methylpropanoyl)transferase] S-(2-methylbutanoyl)dihydrolipoyllysine => (S)-2-Methylbutanoyl-CoA + Enzyme N6-(dihydrolipoyl)lysine. (S)-2-Methylbutanoyl-CoA + Enzyme N6-(dihydrolipoyl)lysine <=> CoA + [Dihydrolipoyllysine-residue (2-methylpropanoyl)transferase] S-(2-methylbutanoyl)dihydrolipoyllysine (R03174, EC 2.3.1.168). Catalysed by 2-oxoisovalerate dehydrogenase E2 component (dihydrolipoyl transacylase): LH95_06215.
  2-Methylacetoacetyl-CoA => Propanoyl-CoA + Acetyl-CoA. Propanoyl-CoA + Acetyl-CoA <=> CoA + 2-Methylacetoacetyl-CoA (R00927, EC 2.3.1.16). Catalysed by acetyl-CoA acyltransferase: LH95_01230.
  Acetyl-CoA <=> Acetoacetyl-CoA. 2 Acetyl-CoA <=> CoA + Acetoacetyl-CoA (R00238, EC 2.3.1.16, 2.3.1.9). Catalysed by acetyl-CoA C-acetyltransferase: LH95_10370; acetyl-CoA acyltransferase: LH95_01230.
  [Dihydrolipoyllysine-residue (2-methylpropanoyl)transferase] S-(2-methylpropanoyl)dihydrolipoyllysine => 2-Methylpropanoyl-CoA + Enzyme N6-(dihydrolipoyl)lysine. 2-Methylpropanoyl-CoA + Enzyme N6-(dihydrolipoyl)lysine <=> CoA + [Dihydrolipoyllysine-residue (2-methylpropanoyl)transferase] S-(2-methylpropanoyl)dihydrolipoyllysine (R02662, EC 2.3.1.168). Catalysed by 2-oxoisovalerate dehydrogenase E2 component (dihydrolipoyl transacylase): LH95_06215.
  (S)-Methylmalonate semialdehyde => Methylmalonate. (S)-Methylmalonate semialdehyde + NAD+ + H2O <=> Methylmalonate + NADH + H+ (R03869, EC 1.2.1.3). Catalysed by aldehyde dehydrogenase (NAD+): LH95_02170, LH95_03500.
  L-Valine <=> 3-Methyl-2-oxobutanoic acid. L-Valine + 2-Oxoglutarate <=> 3-Methyl-2-oxobutanoic acid + L-Glutamate (R01214, EC 2.6.1.42). Catalysed by branched-chain amino acid aminotransferase: LH95_10455.
  L-Valine <=> 3-Methyl-2-oxobutanoic acid. L-Valine + H2O + NAD+ <=> 3-Methyl-2-oxobutanoic acid + Ammonia + NADH + H+ (R01434, EC 1.4.1.9). Catalysed by leucine dehydrogenase: LH95_02080.
  L-Isoleucine <=> (S)-3-Methyl-2-oxopentanoic acid. L-Isoleucine + 2-Oxoglutarate <=> (S)-3-Methyl-2-oxopentanoic acid + L-Glutamate (R02199, EC 2.6.1.42). Catalysed by branched-chain amino acid aminotransferase: LH95_10455.
